A KEGG organism pathway
Organism: Paenarthrobacter sp. NyZ202 (Prokaryotes > Bacteria > Actinomycetota > Paenarthrobacter)
Projected from a reference pathway through KEGG orthologs, so not all of it need apply to this organism.
Only part of this genome's gene assignments is listed here.

Reactions:
  4-Aminobutanoate <=> Succinate semialdehyde. 4-Aminobutanoate + 2-Oxoglutarate <=> Succinate semialdehyde + L-Glutamate (R01648, EC 2.6.1.19). Catalysed by 4-aminobutyrate aminotransferase / (S)-3-amino-2-methylpropionate transaminase / 5-aminovalerate transaminase: gabT (ACPFL9_15630).
  L-Glutamate <=> Ammonia + 2-Oxoglutarate. L-Glutamate + NAD+ + H2O <=> 2-Oxoglutarate + Ammonia + NADH + H+ (R00243, EC 1.4.1.2). Catalysed by glutamate dehydrogenase: ACPFL9_02170, ACPFL9_13715.
  L-Glutamate <=> Ammonia + 2-Oxoglutarate. L-Glutamate + NADP+ + H2O <=> 2-Oxoglutarate + Ammonia + NADPH + H+ (R00248, EC 1.4.1.13, 1.4.1.4). Catalysed by glutamate dehydrogenase (NADP+): gdhA (ACPFL9_16505); glutamate synthase (NADPH) large chain: gltB (ACPFL9_09080); glutamate synthase (NADPH) small chain: ACPFL9_09085.
  L-Glutamine + 2-Oxoglutarate => L-Glutamate. 2 L-Glutamate + NADP+ <=> L-Glutamine + 2-Oxoglutarate + NADPH + H+ (R00114, EC 1.4.1.13). Catalysed by glutamate synthase (NADPH) large chain: gltB; glutamate synthase (NADPH) small chain: ACPFL9_09085.
  L-Glutamate => L-Glutamine. ATP + L-Glutamate + Ammonia <=> ADP + Orthophosphate + L-Glutamine (R00253, EC 6.3.1.2). Catalysed by glutamine synthetase: glnA (ACPFL9_08550), glnA (ACPFL9_08580).
  L-Glutamine => Ammonia + L-Glutamate. L-Glutamine + H2O <=> L-Glutamate + Ammonia (R00256, EC 3.5.1.2, 6.3.5.5). Catalysed by glutaminase: ACPFL9_15670; carbamoyl-phosphate synthase large subunit: carB (ACPFL9_11695); carbamoyl-phosphate synthase small subunit: carA (ACPFL9_11700); phosphoribosylformylglycinamidine synthase subunit PurQ / glutaminase: purQ (ACPFL9_03295).
  L-Glutamine => Carbamoyl phosphate. 2 ATP + L-Glutamine + HCO3- + H2O <=> 2 ADP + Orthophosphate + L-Glutamate + Carbamoyl phosphate (R00575, EC 6.3.5.5). Catalysed by carbamoyl-phosphate synthase large subunit: carB; carbamoyl-phosphate synthase small subunit: carA.
  L-Glutamine => D-Glucosamine 6-phosphate. L-Glutamine + D-Fructose 6-phosphate <=> L-Glutamate + D-Glucosamine 6-phosphate (R00768, EC 2.6.1.16). Catalysed by glutamine---fructose-6-phosphate transaminase (isomerizing): glmS (ACPFL9_14775), glmS (ACPFL9_17965).
  L-Glutamine => 5-Phosphoribosylamine. 5-Phosphoribosylamine + Diphosphate + L-Glutamate <=> L-Glutamine + 5-Phospho-alpha-D-ribose 1-diphosphate + H2O (R01072, EC 2.4.2.14). Catalysed by amidophosphoribosyltransferase: purF (ACPFL9_17630).
  L-Alanine <=> Pyruvate. L-Alanine + 2-Oxoglutarate <=> Pyruvate + L-Glutamate (R00258, EC 2.6.1.2). Catalysed by alanine-synthesizing transaminase: ACPFL9_14370, ACPFL9_18110.
  Pyruvate => L-Alanine. L-Alanine + NAD+ + H2O <=> Pyruvate + Ammonia + NADH + H+ (R00396, EC 1.4.1.1). Catalysed by alanine dehydrogenase: ald (ACPFL9_19520).
  L-Aspartate <=> Oxaloacetate. L-Aspartate + 2-Oxoglutarate <=> Oxaloacetate + L-Glutamate (R00355, EC 2.6.1.1). Catalysed by aspartate aminotransferase: ACPFL9_15145, ACPFL9_19720.
  N6-(1,2-Dicarboxyethyl)-AMP => Fumarate. N6-(1,2-Dicarboxyethyl)-AMP <=> Fumarate + AMP (R01083, EC 4.3.2.2). Catalysed by adenylosuccinate lyase: purB (ACPFL9_19665).
  N-(L-Arginino)succinate => Fumarate. N-(L-Arginino)succinate <=> Fumarate + L-Arginine (R01086, EC 4.3.2.1). Catalysed by argininosuccinate lyase: argH (ACPFL9_08095).

Name of this pathway: Alanine, aspartate and glutamate metabolism - Paenarthrobacter sp. NyZ202
KEGG pathway pany00250
Class: Metabolism > Amino acid metabolism
